AGORA2 Salmonella enterica subsp enterica serovar Enteritidis str 13 1: Lipopolysaccharide biosynthesis
Organism: Salmonella enterica subsp enterica serovar Enteritidis str 13 1
30 reactions and 32 genes.

- D-Arabinose 5-phosphate + H2O + Phosphoenolpyruvate <=> 3-Deoxy-D-manno-octulosonate 8-phosphate + phosphate in the cytosol. 3-deoxy-D-manno-octulosonic-acid 8-phosphate synthease, reversible (EC 2.5.1.55), encoded by SEE13_RS34700.
- H2O + 3-Deoxy-D-manno-octulosonate 8-phosphate => 3-Deoxy-D-manno-2-octulosonate + phosphate in the cytosol. 3-deoxy-manno-octulosonate-8-phosphatase (EC 3.1.3.45), encoded by WP_000030032.1 or SEE13_RS30010.
- CTP + 3-Deoxy-D-manno-2-octulosonate => CMP-3-deoxy-D-manno-octulosonate + Diphosphate in the cytosol. 3-deoxy-manno-octulosonate cytidylyltransferase (EC 2.7.7.38), encoded by (WP_000011576.1 or SEE13_RS35255) or (WP_000922422.1 or SEE13_RS43765).
- CMP-3-deoxy-D-manno-octulosonate + KDO-lipid IV(A) <=> CMP + H+ + KDO(2)-lipid IV(A) in the cytosol. 3-deoxy-D-manno-octulosonic acid transferase (EC 2.4.99.13), no gene assigned.
- Dodecanoyl-ACP (n-C12:0ACP) + KDO(2)-lipid IV(A) => acyl carrier protein + KDO(2)-lipid IV(A) with laurate in the cytosol. Endotoxin Synthesis (lauroyl transferase) (EC 2.3.1.-), encoded by SEE13_RS40255 or WP_000163977.1 or SEE13_RS37755 or SEE13_RS46050.
- KDO(2)-lipid IV(A) with laurate + Myristoyl-ACP (n-C14:0ACP) => acyl carrier protein + KDO(2)-lipid (A) in the cytosol. Endotoxin Synthesis (myristoyl transferase) (EC 2.3.1.-), encoded by WP_000448401.1.
- ADP-L-glycero-D-manno-heptose + KDO(2)-lipid (A) => ADP + H+ + heptosyl-kdo2-lipidA in the cytosol. heptosyltransferase I (LPS core synthesis) (EC 2.4.1.-), encoded by SEE13_RS32950.
- ADP-L-glycero-D-manno-heptose + heptosyl-kdo2-lipidA => ADP + H+ + heptosyl-heptosyl-kdo2-lipidA in the cytosol. heptosyltransferase II (LPS core synthesis) (EC 2.4.1.-), encoded by SEE13_RS32945.
- ATP + heptosyl-heptosyl-kdo2-lipidA => ADP + H+ + phospho-heptosyl-heptosyl-kdo2-lipidA in the cytosol. LPS heptose kinase I (LPS core synthesis) (EC 2.7.1.166), encoded by SEE13_RS32995.
- ADP-L-glycero-D-manno-heptose + phospho-heptosyl-heptosyl-kdo2-lipidA => ADP + H+ + heptosyl-phospho-heptosyl-heptosyl-kdo2-lipidA in the cytosol. heptosyltransferase III (LPS core synthesis) (EC 2.4.1.-), encoded by SEE13_RS33005.
- ATP + heptosyl-phospho-heptosyl-heptosyl-kdo2-lipidA => ADP + H+ + phospho-heptosyl-phospho-heptosyl-heptosyl-kdo2-lipidA in the cytosol. LPS heptose kinase II (LPS core synthesis) (EC 2.7.1.167), encoded by SEE13_RS32970.
- CMP-3-deoxy-D-manno-octulosonate + phospho-heptosyl-phospho-heptosyl-heptosyl-kdo2-lipidA => CMP + H+ + kdo-phospho-heptosyl-phospho-heptosyl-heptosyl-kdo2-lipidA in the cytosol. 3-deoxy-D-manno-octulosonic acid transferase III (LPS core biosynthesis) (EC 2.4.99.12), encoded by SEE13_RS32965.
- dTDP-L-rhamnose + kdo-phospho-heptosyl-phospho-heptosyl-heptosyl-kdo2-lipidA => dTDP + H+ + inner core oligosaccharide lipid A (E coli) in the cytosol. rhamnosyltransferase I (LPS core biosynthesis) (EC 2.4.1.-), no gene assigned.
- inner core oligosaccharide lipid A (E coli) + UDPglucose => glucosyl-inner core oligosaccharide lipid A + H+ + UDP in the cytosol. glucosyltransferase I (LPS core synthesis) (EC 2.4.1.-), encoded by SEE13_RS33000.
- glucosyl-inner core oligosaccharide lipid A + UDPglucose => galactosyl-glucosyl-inner core oligosaccharide lipid A + H+ + UDP in the cytosol. galactosyltransferase I (LPS core synthesis) (EC 2.4.1.-), encoded by SEE13_RS32985.
- galactosyl-glucosyl-inner core oligosaccharide lipid A + UDPglucose => glucosyl-galactosyl-glucosyl-inner core oligosaccharide lipid A + H+ + UDP in the cytosol. glucosyltransferase II (LPS core synthesis) (EC 2.4.1.-), no gene assigned.
- glucosyl-galactosyl-glucosyl-inner core oligosaccharide lipid A + UDPglucose => glucosyl-glucosyl-galactosyl-glucosyl-inner core oligosaccharide lipid A + H+ + UDP in the cytosol. glucosyltransferase III (LPS core synthesis) (EC 2.4.1.-), no gene assigned.
- ADP-L-glycero-D-manno-heptose + glucosyl-glucosyl-galactosyl-glucosyl-inner core oligosaccharide lipid A => ADP + core oligosaccharide lipid A + H+ in the cytosol. heptosyltransferase IV (LPS core synthesis) (EC 2.4.1.56), encoded by SEE13_RS32960.
- CMP-3-deoxy-D-manno-octulosonate + 2,3,23-Tetrakis(beta-hydroxymyristoyl)-D-glucosaminyl-1,6-beta-D-glucosamine 1,4-bisphosphate => CMP + H+ + KDO-lipid IV(A) in the cytosol. 3-deoxy-D-manno-octulosonic acid transferase (EC 2.4.99.12), no gene assigned.
- Sedoheptulose 7-phosphate <=> D-Glycero-D-manno-heptose 7-phosphate in the cytosol. sedoheptulose 7-phosphate isomerase (reversible) (EC 5.3.1.-), no gene assigned.
- ATP + D-Glycero-D-manno-heptose 7-phosphate => ADP + D-Glycero-D-manno-heptose 1,7-bisphosphate + H+ in the cytosol. D-glycero-D-manno-heptose 7-phosphate kinase (EC 2.7.1.167, 2.7.7.70), no gene assigned.
- D-Glycero-D-manno-heptose 1,7-bisphosphate + H2O => D-Glycero-D-manno-heptose 1-phosphate + phosphate in the cytosol. D-glycero-D-manno-heptose 1,7-bisphosphate phosphatase (EC 3.1.3.82, 3.1.3.83), no gene assigned.
- ATP + D-Glycero-D-manno-heptose 1-phosphate + H+ => ADP-D-glycero-D-manno-heptose + Diphosphate in the cytosol. D-glycero-D-manno-hepose 1-phosphate adenyltransferase (EC 2.7.1.167, 2.7.7.70), no gene assigned.
- ADP-D-glycero-D-manno-heptose => ADP-L-glycero-D-manno-heptose in the cytosol. ADP-D-glycero-D-manno-heptose epimerase (EC 5.1.3.20), encoded by SEE13_RS32940 or WP_000525764.1.
- dTDP-4-dehydro-6-deoxy-L-mannose(2-) + H+ + NADPH <=> dTDP-L-rhamnose + NADP+ in the cytosol. dTDP-4-dehydrorhamnose reductase, reversible (EC 1.1.1.133), encoded by SEE13_RS28150 or SEE13_RS28150.
- H2O + UDP-3-O-(3-hydroxytetradecanoyl)-N-acetylglucosamine => Acetate + UDP-3-O-(3-hydroxytetradecanoyl)-D-glucosamine in the cytosol. UDP-3-O-acetylglucosamine deacetylase (EC 3.5.1.108), encoded by WP_000595487.1 or SEE13_RS44225.
- (R)-3-Hydroxytetradecanoyl-[acyl-carrier protein] + UDP-3-O-(3-hydroxytetradecanoyl)-D-glucosamine => acyl carrier protein + H+ + UDP-2,3-bis(3-hydroxytetradecanoyl)glucosamine in the cytosol. UDP-3-O-(3-hydroxymyristoyl)glucosamine acyltransferase (EC 2.3.1.191), encoded by SEE13_RS43745.
- 2,3-Bis(3-hydroxytetradecanoyl)-beta-D-glucosaminyl 1-phosphate + UDP-2,3-bis(3-hydroxytetradecanoyl)glucosamine => H+ + Lipid A Disaccharide + UDP in the cytosol. Lipid A disaccaride synthase (EC 2.4.1.182), encoded by SEE13_RS43730 or WP_000741216.1.
- ATP + Lipid A Disaccharide => ADP + H+ + 2,3,23-Tetrakis(beta-hydroxymyristoyl)-D-glucosaminyl-1,6-beta-D-glucosamine 1,4-bisphosphate in the cytosol. Tetraacyldisaccharide 4kinase (EC 2.7.1.130), encoded by WP_000561676.1 or SEE13_RS35240.
- H2O + UDP-2,3-bis(3-hydroxytetradecanoyl)glucosamine => 2 H+ + 2,3-Bis(3-hydroxytetradecanoyl)-beta-D-glucosaminyl 1-phosphate + UMP in the cytosol. UDP-sugar hydrolase (EC 3.6.1.45), encoded by SEE13_RS25205.

Genes: SEE13_RS32940, WP_000525764.1, SEE13_RS40255, WP_000163977.1, SEE13_RS37755, SEE13_RS46050, WP_000448401.1, SEE13_RS32985, SEE13_RS33000, SEE13_RS32995, SEE13_RS32970, SEE13_RS32950, SEE13_RS32945, SEE13_RS33005, SEE13_RS32960, WP_000011576.1, SEE13_RS35255, WP_000922422.1, SEE13_RS43765, WP_000030032.1, SEE13_RS30010, SEE13_RS34700, SEE13_RS43730, WP_000741216.1, SEE13_RS32965, SEE13_RS28150, WP_000561676.1, SEE13_RS35240, SEE13_RS43745, WP_000595487.1, SEE13_RS44225, SEE13_RS25205